# Pentose phosphate pathway - Taylorella asinigenitalis 14/45
KEGG pathway tat00030
Organism: Taylorella asinigenitalis 14/45 (Prokaryotes > Bacteria > Betaproteobacteria > Taylorella)
Genes are placed on KEGG's reference pathway by orthology. The organism may not use every step.
Class: Metabolism > Carbohydrate metabolism

[Pentose phosphate pathway (Pentose phosphate cycle) (module M00004, partly present)]
1) beta-D-Glucose 6-phosphate => D-Glucono-1,5-lactone 6-phosphate. Reaction R02736 or R10907. No gene is listed for this step.
2) D-Glucono-1,5-lactone 6-phosphate => 6-Phospho-D-gluconate. Reaction R02035. No gene is listed for this step.
3) 6-Phospho-D-gluconate => D-Ribulose 5-phosphate. Reaction R01528 or R10221. No gene is listed for this step.
4) D-Ribulose 5-phosphate <=> D-Xylulose 5-phosphate (R01529, EC 5.1.3.1). Catalysed by ribulose-phosphate 3-epimerase: cbbeP (KUM_1370).
5) From the product of step 3: D-Ribulose 5-phosphate <=> D-Ribose 5-phosphate. D-Ribose 5-phosphate <=> D-Ribulose 5-phosphate (R01056, EC 5.3.1.6). Catalysed by ribose 5-phosphate isomerase A: rpiA (KUM_0979).
6) D-Ribose 5-phosphate + D-Xylulose 5-phosphate <=> Sedoheptulose 7-phosphate + D-Glyceraldehyde 3-phosphate. Sedoheptulose 7-phosphate + D-Glyceraldehyde 3-phosphate <=> D-Ribose 5-phosphate + D-Xylulose 5-phosphate (R01641, EC 2.2.1.1). Catalysed by transketolase: tktA (KUM_1060).
7) Sedoheptulose 7-phosphate + D-Glyceraldehyde 3-phosphate <=> D-Erythrose 4-phosphate + D-Fructose 6-phosphate. Reaction R08575. No gene is listed for this step.
8) D-Erythrose 4-phosphate + D-Xylulose 5-phosphate <=> D-Fructose 6-phosphate + D-Glyceraldehyde 3-phosphate. D-Fructose 6-phosphate + D-Glyceraldehyde 3-phosphate <=> D-Erythrose 4-phosphate + D-Xylulose 5-phosphate (R01067, EC 2.2.1.1). Catalysed by transketolase: tktA.
9) D-Fructose 6-phosphate <=> alpha-D-Glucose 6-phosphate. alpha-D-Glucose 6-phosphate <=> D-Fructose 6-phosphate (R13199, EC 5.3.1.9). Catalysed by glucose-6-phosphate isomerase: pgi (KUM_0656).
10) alpha-D-Glucose 6-phosphate <=> beta-D-Glucose 6-phosphate (R02739, EC 5.3.1.9). Catalysed by glucose-6-phosphate isomerase: pgi.

[Further reactions]
D-Fructose 1,6-bisphosphate <=> D-Glyceraldehyde 3-phosphate. D-Fructose 1,6-bisphosphate <=> Glycerone phosphate + D-Glyceraldehyde 3-phosphate (R01068, EC 4.1.2.13). Catalysed by fructose-bisphosphate aldolase, class II: fba (KUM_1064).
D-Ribose 5-phosphate <=> 5-Phospho-alpha-D-ribose 1-diphosphate. ATP + D-Ribose 5-phosphate <=> AMP + 5-Phospho-alpha-D-ribose 1-diphosphate (R01049, EC 2.7.6.1). Catalysed by ribose-phosphate pyrophosphokinase: prs (KUM_1277).
D-Fructose 1,6-bisphosphate => D-Fructose 6-phosphate. D-Fructose 1,6-bisphosphate + H2O <=> D-Fructose 6-phosphate + Orthophosphate (R00762, EC 3.1.3.11). Catalysed by fructose-1,6-bisphosphatase I: fbp (KUM_1189).
alpha-D-Glucose 6-phosphate <=> beta-D-Fructose 6-phosphate (R02740, EC 5.3.1.9). Catalysed by glucose-6-phosphate isomerase: pgi.
alpha-D-Ribose 1-phosphate <=> D-Ribose 5-phosphate (R01057, EC 5.4.2.2). Catalysed by phosphomannomutase / phosphoglucomutase: KUM_1283.

[Modules complete in this genome]
PRPP biosynthesis, ribose-5P => PRPP (M00005)
